Murein Recycling in an organism or community that the file does not name
Subsystem of CH13-bin.12 (IdunBurgos/Enrichment_cultures_GEM_analysis), a genome-scale metabolic model of an organism or community that the file does not name. It holds 28 reactions and 14 genes.
The model file names no subsystems; reactions are grouped by the subsystem or pathway that their identifiers have in BiGG, VMH, KEGG or MetaCyc, so a group may be only a fragment of its pathway.

- H2O + Two disacharide linked murein units, pentapeptide crosslinked tetrapeptide (A2pm->D-ala) (middle of chain) → Two linked disacharide pentapeptide and tetrapeptide murein units (uncrosslinked, middle of chain) in the periplasm. Murein D,D-endopeptidase (murein5px4p) (periplasm), encoded by gene2281 or gene2325.
- H2O + Three disacharide linked murein units (tetrapeptide crosslinked tetrapeptide (A2pm->D-ala) & tetrapeptide corsslinked tetrapeptide (A2pm->D-ala)) (middle of chain) → Three disacharide linked murein units (tetrapeptide crosslinked tetrapeptide (A2pm->D-ala), one uncrosslinked tetrapaptide) (middle of chain) in the periplasm. Murein D,D-endopeptidase (murein4px4px4p) (periplasm), encoded by gene2281 or gene2325.
- Three disacharide linked murein units (tetrapeptide crosslinked tetrapeptide (A2pm->D-ala), one uncrosslinked tetrapaptide) (middle of chain) → N-Acetyl-D-glucosamine(anhydrous)N-Acetylmuramyl-tetrapeptide + Two disacharide linked murein units, tetrapeptide corsslinked tetrapeptide (A2pm->D-ala) (middle of chain) in the periplasm. Murein lytic transglycosylase (murein4px4p4p) (periplasm), encoded by gene1402 or gene456.
- N-Acetyl-D-glucosamine(anhydrous)N-Acetylmuramyl-tetrapeptide + H2O → L-alanine-D-glutamate-meso-2,6-diaminoheptanedioate-D-alanine + N-Acetyl-D-glucosamine(anhydrous)N-Acetylmuramic acid in the periplasm. N-Acetyl-D-glucosamine(anhydrous)N-Acetylmuramyl-tetrapeptide amidase (periplasm), encoded by gene1970.
- L-alanine-D-glutamate-meso-2,6-diaminoheptanedioate-D-alanine [periplasm] + ATP [cytosol] + H2O [cytosol] → L-alanine-D-glutamate-meso-2,6-diaminoheptanedioate-D-alanine [cytosol] + ADP [cytosol] + H+ [cytosol] + Phosphate [cytosol]. Tetrapeptide (LalaDgluMdapDala) transport via ABC system (periplasm), encoded by gene103 or gene1654 or gene873 or gene874 or (gene103 and gene873 and gene874).
- L-alanine-D-glutamate-meso-2,6-diaminoheptanedioate-D-alanine + H2O → L-alanine-D-glutamate-meso-2,6-diaminoheptanedioate + D-Alanine in the cytosol. Tetrapeptide L,D-carboxypeptidase, no gene assigned.
- L-alanine-D-glutamate-meso-2,6-diaminoheptanedioate + H2O → Meso-2,6-Diaminoheptanedioate + L-alanine-D-glutamate in the cytosol. L-alanyl-gamma-D-glutamyl-meso-diaminopimelate hydrolase, encoded by gene1876.
- L-alanine-D-glutamate ⇌ L-alanine-L-glutamate in the cytosol. L-alanyl-gamma-glutamate epimerase (EC 5.1.1.20), no gene assigned.
- L-alanine-L-glutamate + H2O → L-Alanine + L-Glutamate in the cytosol. L-alanyl-gamma-L-glutamate peptidase (EC 3.4.13.18), encoded by gene1815.
- N-Acetyl-D-glucosamine(anhydrous)N-Acetylmuramyl-tetrapeptide [periplasm] + H+ [periplasm] → N-Acetyl-D-glucosamine(anhydrous)N-Acetylmuramyl-tetrapeptide [cytosol] + H+ [cytosol]. GlcNAc-anhMurNAc tetrapeptide transport in via proton symport (periplasm), no gene assigned.
- N-Acetyl-D-glucosamine(anhydrous)N-Acetylmuramyl-tetrapeptide + H2O → L-alanine-D-glutamate-meso-2,6-diaminoheptanedioate-D-alanine + N-Acetyl-D-glucosamine(anhydrous)N-Acetylmuramic acid in the cytosol. N-Acetyl-D-glucosamine(anhydrous)N-Acetylmuramyl-tetrapeptide amidase, encoded by gene1970.
- N-Acetyl-D-glucosamine(anhydrous)N-Acetylmuramic acid + H2O → N-Acetyl-D-glucosamine + 1,6-anhydrous-N-Acetylmuramate in the cytosol. N-Acetyl-D-glucosamine(anhydrous)N-Acetylmuramyl beta -1,4-N-acetylglucosaminidase, no gene assigned.
- N-Acetyl-D-glucosamine + ATP → N-Acetyl-D-glucosamine 6-phosphate + ADP + H+ in the cytosol. N-acetylglucosamine kinase (EC 2.7.1.59), no gene assigned.
- 1,6-anhydrous-N-Acetylmuramate + ATP + H2O → N-acetylmuramate 6-phosphate + ADP + H+ in the cytosol. 1,6-anhydrous-N-Acetylmuramate kinase, no gene assigned.
- N-Acetyl-D-glucosamine(anhydrous)N-Acetylmuramyl-tetrapeptide + H2O → N-Acetyl-D-glucosamine + 1,6-anhydrous-N-Acetylmuramyl-tetrapeptide in the cytosol. N-Acetyl-D-glucosamine(anhydrous)N-Acetylmuramyl-tetrapeptide beta -1,4-N-acetylglucosaminidase, no gene assigned.
- 1,6-anhydrous-N-Acetylmuramyl-tetrapeptide + H2O → L-alanine-D-glutamate-meso-2,6-diaminoheptanedioate-D-alanine + 1,6-anhydrous-N-Acetylmuramate in the cytosol. Anhydrous-N-Acetylmuramyl-tetrapeptide amidase, encoded by gene1970.
- H2O + Two disacharide linked murein units, tetrapeptide corsslinked tetrapeptide (A2pm->D-ala) (middle of chain) → Two linked disacharide tetrapeptide murein units (uncrosslinked, middle of chain) in the periplasm. Murein D,D-endopeptidase (murein4px4p) (periplasm), encoded by gene2281 or gene2325.
- Two linked disacharide tetrapeptide murein units (uncrosslinked, middle of chain) → 2 N-Acetyl-D-glucosamine(anhydrous)N-Acetylmuramyl-tetrapeptide in the periplasm. Murein lytic transglycosylase (murein4p4p) (periplasm), encoded by gene1402 or gene456.
- H2O + Two disacharide linked murein units, tripeptide crosslinked tripeptide (A2pm->A2pm) (middle of chain) → Two linked disacharide tripeptide murein units (uncrosslinked, middle of chain) in the periplasm. Murein L,D-endopeptidase (murein3px3p) (periplasm), encoded by gene1395 or gene1396 or gene1629.
- Two linked disacharide tripeptide murein units (uncrosslinked, middle of chain) → 2 N-Acetyl-D-glucosamine(anhydrous)N-Acetylmuramyl-tripeptide in the periplasm. Murein lytic transglycosylase (murein3p3p) (periplasm), encoded by gene1402 or gene456.
- N-Acetyl-D-glucosamine(anhydrous)N-Acetylmuramyl-tripeptide + H2O → L-alanine-D-glutamate-meso-2,6-diaminoheptanedioate + N-Acetyl-D-glucosamine(anhydrous)N-Acetylmuramic acid in the periplasm. N-Acetyl-D-glucosamine(anhydrous)N-Acetylmuramyl-tripeptide amidase (periplasm), encoded by gene1970.
- L-alanine-D-glutamate-meso-2,6-diaminoheptanedioate [periplasm] + ATP [cytosol] + H2O [cytosol] → L-alanine-D-glutamate-meso-2,6-diaminoheptanedioate [cytosol] + ADP [cytosol] + H+ [cytosol] + Phosphate [cytosol]. Tripeptide (LalaDgluMdap) transport via ABC system (periplasm), encoded by gene103 or gene1654 or gene873 or gene874 or (gene103 and gene873 and gene874).
- N-Acetyl-D-glucosamine(anhydrous)N-Acetylmuramyl-tripeptide [periplasm] + H+ [periplasm] → N-Acetyl-D-glucosamine(anhydrous)N-Acetylmuramyl-tripeptide [cytosol] + H+ [cytosol]. GlcNAc-anhMurNAc tripeptide transport in via proton symport (periplasm), no gene assigned.
- N-Acetyl-D-glucosamine(anhydrous)N-Acetylmuramyl-tripeptide + H2O → L-alanine-D-glutamate-meso-2,6-diaminoheptanedioate + N-Acetyl-D-glucosamine(anhydrous)N-Acetylmuramic acid in the cytosol. N-Acetyl-D-glucosamine(anhydrous)N-Acetylmuramyl-tripeptide amidase, encoded by gene1970.
- N-Acetyl-D-glucosamine(anhydrous)N-Acetylmuramyl-tripeptide + H2O → N-Acetyl-D-glucosamine + 1,6-anhydrous-N-Acetylmuramyl-tripeptide in the cytosol. N-Acetyl-D-glucosamine(anhydrous)N-Acetylmuramyl-tripeptide beta -1,4-N-acetylglucosaminidase, no gene assigned.
- 1,6-anhydrous-N-Acetylmuramyl-tripeptide + H2O → L-alanine-D-glutamate-meso-2,6-diaminoheptanedioate + 1,6-anhydrous-N-Acetylmuramate in the cytosol. Anhydrous-N-Acetylmuramyl-tripeptide amidase, encoded by gene1970.
- H2O + Two disacharide linked murein units, pentapeptide corsslinked tripeptide (A2pm->A2pm) (middle of chain) → Two linked disacharide pentapeptide and tripeptide murein units (uncrosslinked, middle of chain) in the periplasm. Murein L,D-endopeptidase (murein5px3p) (periplasm), encoded by gene1395 or gene1396 or gene1629.
- Two linked disacharide tetrapeptide and tripeptide murein units (uncrosslinked, middle of chain) → N-Acetyl-D-glucosamine(anhydrous)N-Acetylmuramyl-tripeptide + N-Acetyl-D-glucosamine(anhydrous)N-Acetylmuramyl-tetrapeptide in the periplasm. Murein lytic transglycosylase (murein4p3p) (periplasm), encoded by gene1402 or gene456.

Genes: gene103, gene1654, gene873, gene874, gene1970, gene1876, gene1815, gene2281, gene2325, gene1395, gene1396, gene1629, gene1402, gene456